pkno (Chenmengpin/computational-biology): Phospholipid Biosynthesis;Phosphatidylethanolamine and phosphatidylserine metabolism;Phosphatidylcholine metabolism
Organism: an organism or community that the file does not name
13 reactions and 1 gene.

1. choline phosphotransferase (C16:0, C16:0)
   CDPcholine + diacylglycerol(plasmodium,C16:0,C16:0) → CMP + H+ + phosphatidylcholine(plasmodium,C16:0,C16:0)  (cytosol)
   Genes: PKNH_1121500

2. choline phosphotransferase (C16:0, C18:1)
   CDPcholine + diacylglycerol(plasmodium,C16:0,C18:1) → CMP + H+ + phosphatidylcholine(plasmodium,C16:0,C18:1)  (cytosol)
   Genes: PKNH_1121500

3. choline phosphotransferase (C16:0, C18:2)
   CDPcholine + diacylglycerol(plasmodium,C16:0,C18:2) → CMP + H+ + phosphatidylcholine(plasmodium,C16:0,C18:2)  (cytosol)
   Genes: PKNH_1121500

4. choline phosphotransferase (C18:1, C18:1)
   CDPcholine + diacylglycerol(plasmodium,C18:1,C18:1) → CMP + H+ + phosphatidylcholine(plasmodium,C18:1,C18:1)  (cytosol)
   Genes: PKNH_1121500

5. choline phosphotransferase (C18:1, C18:2)
   CDPcholine + diacylglycerol(plasmodium,C18:1,C18:2) → CMP + H+ + phosphatidylcholine(plasmodium,C18:1,C18:2)  (cytosol)
   Genes: PKNH_1121500

6. choline phosphotransferase (C18:2, C18:2)
   CDPcholine + diacylglycerol(plasmodium,C18:2,C18:2) → CMP + H+ + phosphatidylcholine(plasmodium,C18:2,C18:2)  (cytosol)
   Genes: PKNH_1121500

7. ethanolamine phosphotransferase (C16:0,C16:0)
   CDPethanolamine + diacylglycerol(plasmodium,C16:0,C16:0) → CMP + H+ + phosphatidylethanolamine(plasmodium,C16:0,C16:0)  (cytosol)
   Genes: PKNH_1121500

8. ethanolamine phosphotransferase (C16:0,C18:1)
   CDPethanolamine + diacylglycerol(plasmodium,C16:0,C18:1) → CMP + H+ + phosphatidylethanolamine(plasmodium,C16:0,C18:1)  (cytosol)
   Genes: PKNH_1121500

9. ethanolamine phosphotransferase (C16:0,C18:2)
   CDPethanolamine + diacylglycerol(plasmodium,C16:0,C18:2) → CMP + H+ + phosphatidylethanolamine(plasmodium,C16:0,C18:2)  (cytosol)
   Genes: PKNH_1121500

10. ethanolamine phosphotransferase (C18:1,C18:1)
   CDPethanolamine + diacylglycerol(plasmodium,C18:1,C18:1) → CMP + H+ + phosphatidylethanolamine(plasmodium,C18:1,C18:1)  (cytosol)
   Genes: PKNH_1121500

11. ethanolamine phosphotransferase (C18:1,C18:2)
   CDPethanolamine + diacylglycerol(plasmodium,C18:1,C18:2) → CMP + H+ + phosphatidylethanolamine(plasmodium,C18:1,C18:2)  (cytosol)
   Genes: PKNH_1121500

12. ethanolamine phosphotransferase (C18:2,C18:2)
   CDPethanolamine + diacylglycerol(plasmodium,C18:2,C18:2) → CMP + H+ + phosphatidylethanolamine(plasmodium,C18:2,C18:2)  (cytosol)
   Genes: PKNH_1121500

13. Serine Decarboxylase
   H+ + L-Serine → CO2 + Ethanolamine  (cytosol)